One subsystem of Putida (Unsaif/metabolic_modelling_advancements), a genome-scale metabolic model of Pseudomonas putida KT2440: 4 reactions and 2 genes.
The model file names no subsystems; reactions are grouped by the subsystem or pathway that their identifiers have in BiGG, VMH, KEGG or MetaCyc, so a group may be only a fragment of its pathway.

1. D-galactarte transport via proton symport, reversible
   D-Galactarate [extracellular space] + H+ [extracellular space] <=> D-Galactarate [cytosol] + H+ [cytosol]
   Genes: NP_745736.1

2. D-glucarate transport via proton symport, reversible
   D-Glucarate [extracellular space] + H+ [extracellular space] <=> D-Glucarate [cytosol] + H+ [cytosol]
   Genes: NP_745736.1

3. 3-hydroxycinnamic acid transport via proton symport, reversible
   3-hydroxycinnamic acid [extracellular space] + H+ [extracellular space] <=> 3-hydroxycinnamic acid [cytosol] + H+ [cytosol]
   Genes: NP_745489.1

4. 3-(3-hydroxyphenyl)propionate transport via proton symport, reversible
   3-(3-hydroxy-phenyl)propionate [extracellular space] + H+ [extracellular space] <=> 3-(3-hydroxy-phenyl)propionate [cytosol] + H+ [cytosol]
   Genes: NP_745489.1

Genes: NP_745736.1, NP_745489.1

Subsystem: Putative Transporters